Biosynthesis of unsaturated fatty acids in Limosilactobacillus fermentum
Subsystem of Lactobacillus fermentum NB-22 (Tjmoutinho/Lactobacillus), a genome-scale metabolic model of Limosilactobacillus fermentum. It holds 10 reactions and 1 gene.
The model file names no subsystems; reactions are grouped by the subsystem or pathway that their identifiers have in BiGG, VMH, KEGG or MetaCyc, so a group may be only a fragment of its pathway.

1. rxn11713, EC 3.1.2.2
   H2O + alpha-Linolenoyl-CoA <-> CoA + 2 H+ + Linolenate  (cytosol)
   Genes: 1408443_._3_._peg_._1371

2. rxn11714, EC 3.1.2.2
   H2O + (5Z,8Z,11Z,14Z,17Z)-Icosapentaenoyl-CoA <-> CoA + 2 H+ + Eicosapentaenoic acid  (cytosol)
   Genes: 1408443_._3_._peg_._1371

3. Linoleoyl-CoA hydrolase, EC 3.1.2.-, 3.1.2.2
   H2O + Linoleoyl-CoA <-> CoA + 2 H+ + Linoleate  (cytosol)
   Genes: 1408443_._3_._peg_._1371

4. Oleoyl-CoA hydrolase, EC 3.1.2.-, 3.1.2.2
   H2O + Oleoyl-CoA <-> CoA + 2 H+ + Oleate  (cytosol)
   Genes: 1408443_._3_._peg_._1371

5. rxn11718, EC 3.1.2.2
   H2O + Arachidonyl-CoA <-> CoA + 2 H+ + Arachidonate  (cytosol)
   Genes: 1408443_._3_._peg_._1371

6. Icosanoyl-CoA hydrolase, EC 3.1.2.2
   H2O + Icosanoyl-CoA <-> CoA + 2 H+ + Arachidic acid  (cytosol)
   Genes: 1408443_._3_._peg_._1371

7. rxn11715, EC 3.1.2.2
   H2O + (4Z,7Z,10Z,13Z,16Z,19Z)-Docosahexaenoyl-CoA <-> CoA + 2 H+ + Docosahexaenoic acid  (cytosol)
   Genes: 1408443_._3_._peg_._1371

8. Stearoyl-CoA hydrolase, EC 3.1.2.2
   H2O + strcoa <-> CoA + H+ + ocdca  (cytosol)
   Genes: 1408443_._3_._peg_._1371

9. rxn11717, EC 3.1.2.2
   H2O + 8,11,14-Icosatrienoyl-CoA <-> CoA + 2 H+ + 8,11,14-Icosatrienoate  (cytosol)
   Genes: 1408443_._3_._peg_._1371

10. rxn11716, EC 3.1.2.2
   H2O + gamma-Linolenoyl-CoA <-> CoA + 2 H+ + Gamolenic acid  (cytosol)
   Genes: 1408443_._3_._peg_._1371